One subsystem of A_putredinis (behzadk/ParaGEM), a genome-scale metabolic model of an organism or community that the file does not name: 93 reactions and 23 genes.
The model file names no subsystems; reactions are grouped by the subsystem or pathway that their identifiers have in BiGG, VMH, KEGG or MetaCyc, so a group may be only a fragment of its pathway.

- Acetoacetyl-ACP + H+ + NADPH ⇌ (3R)-3-Hydroxyacyl-[acyl-carrier protein] + NADP+ in the cytosol. 3-oxoacyl-[acyl-carrier-protein] reductase (n-C4:0) (EC 1.1.1.100), encoded by EDS02293_1 or EDS02428_1 or EDS03986_1.
- (3R)-3-Hydroxyacyl-[acyl-carrier protein] → But-2-enoyl-[acyl-carrier protein] + H2O in the cytosol. 3-hydroxyacyl-[acyl-carrier-protein] dehydratase (n-C4:0) (EC 4.2.1.58), no gene assigned.
- But-2-enoyl-[acyl-carrier protein] + H+ + NADH → Butyryl-ACP (n-C4:0ACP) + NAD+ in the cytosol. Enoyl-[acyl-carrier-protein] reductase (NADH) (n-C4:0) (EC 2.3.1.-), encoded by EDS04560_1.
- Butyryl-ACP (n-C4:0ACP) + H+ + Malonyl-[acyl-carrier protein] → 3-Oxohexanoyl-[acyl-carrier protein] + Acyl carrier protein + CO2 in the cytosol. 3-oxoacyl-[acyl-carrier-protein] synthase (n-C6:0) (EC 2.3.1.86), encoded by EDS03517_1 or EDS03667_1.
- 3-Oxohexanoyl-[acyl-carrier protein] + H+ + NADPH ⇌ (R)-3-Hydroxyhexanoyl-[acyl-carrier protein] + NADP+ in the cytosol. 3-oxoacyl-[acyl-carrier-protein] reductase (n-C6:0) (EC 2.3.1.86), encoded by EDS02293_1 or EDS02428_1 or EDS03986_1.
- (R)-3-Hydroxyhexanoyl-[acyl-carrier protein] → H2O + Trans-Hex-2-enoyl-[acyl-carrier protein] in the cytosol. 3-hydroxyacyl-[acyl-carrier-protein] dehydratase (n-C6:0) (EC 4.2.1.59), no gene assigned.
- H+ + NADH + Trans-Hex-2-enoyl-[acyl-carrier protein] → Hexanoyl-ACP (n-C6:0ACP) + NAD+ in the cytosol. Enoyl-[acyl-carrier-protein] reductase (NADH) (n-C6:0) (EC 2.3.1.-), encoded by EDS04560_1.
- H+ + Hexanoyl-ACP (n-C6:0ACP) + Malonyl-[acyl-carrier protein] → 3-Oxooctanoyl-[acyl-carrier protein] + Acyl carrier protein + CO2 in the cytosol. 3-oxoacyl-[acyl-carrier-protein] synthase (n-C8:0) (EC 2.3.1.86), encoded by EDS03517_1 or EDS03667_1.
- 3-Oxooctanoyl-[acyl-carrier protein] + H+ + NADPH ⇌ (R)-3-Hydroxyoctanoyl-[acyl-carrier protein] + NADP+ in the cytosol. 3-oxoacyl-[acyl-carrier-protein] reductase (n-C8:0) (EC 2.3.1.86), encoded by EDS02293_1 or EDS02428_1 or EDS03986_1.
- (R)-3-Hydroxyoctanoyl-[acyl-carrier protein] → H2O + Trans-Oct-2-enoyl-[acyl-carrier protein] in the cytosol. 3-hydroxyacyl-[acyl-carrier-protein] dehydratase (n-C8:0) (EC 4.2.1.59), no gene assigned.
- H+ + NADH + Trans-Oct-2-enoyl-[acyl-carrier protein] → NAD+ + Octanoyl-ACP (n-C8:0ACP) in the cytosol. Enoyl-[acyl-carrier-protein] reductase (NADH) (n-C8:0) (EC 2.3.1.-), encoded by EDS04560_1.
- H+ + Malonyl-[acyl-carrier protein] + Octanoyl-ACP (n-C8:0ACP) → 3-Oxodecanoyl-[acyl-carrier protein] + Acyl carrier protein + CO2 in the cytosol. 3-oxoacyl-[acyl-carrier-protein] synthase (n-C10:0) (EC 2.3.1.86), encoded by EDS03517_1 or EDS03667_1.
- 3-Oxodecanoyl-[acyl-carrier protein] + H+ + NADPH ⇌ (R)-3-Hydroxydecanoyl-[acyl-carrier protein] + NADP+ in the cytosol. 3-oxoacyl-[acyl-carrier-protein] reductase (n-C10:0) (EC 2.3.1.86), encoded by EDS02293_1 or EDS02428_1 or EDS03986_1.
- (R)-3-Hydroxydecanoyl-[acyl-carrier protein] → H2O + Trans-Dec-2-enoyl-[acyl-carrier protein] in the cytosol. 3-hydroxyacyl-[acyl-carrier-protein] dehydratase (n-C10:0) (EC 4.2.1.59), no gene assigned.
- H+ + NADH + Trans-Dec-2-enoyl-[acyl-carrier protein] → Decanoyl-ACP (n-C10:0ACP) + NAD+ in the cytosol. Enoyl-[acyl-carrier-protein] reductase (NADH) (n-C10:0) (EC 2.3.1.-), encoded by EDS04560_1.
- Decanoyl-ACP (n-C10:0ACP) + H+ + Malonyl-[acyl-carrier protein] → 3-Oxododecanoyl-[acyl-carrier protein] + Acyl carrier protein + CO2 in the cytosol. 3-oxoacyl-[acyl-carrier-protein] synthase (n-C12:0) (EC 2.3.1.86), encoded by EDS03517_1 or EDS03667_1.
- 3-Oxododecanoyl-[acyl-carrier protein] + H+ + NADPH ⇌ (R)-3-Hydroxydodecanoyl-[acyl-carrier protein] + NADP+ in the cytosol. 3-oxoacyl-[acyl-carrier-protein] reductase (n-C12:0) (EC 2.3.1.86), encoded by EDS02293_1 or EDS02428_1 or EDS03986_1.
- (R)-3-Hydroxydodecanoyl-[acyl-carrier protein] → H2O + Trans-Dodec-2-enoyl-[acyl-carrier protein] in the cytosol. 3-hydroxyacyl-[acyl-carrier-protein] dehydratase (n-C12:0) (EC 4.2.1.59), no gene assigned.
- H+ + NADH + Trans-Dodec-2-enoyl-[acyl-carrier protein] → Dodecanoyl-ACP (n-C12:0ACP) + NAD+ in the cytosol. Enoyl-[acyl-carrier-protein] reductase (NADH) (n-C12:0) (EC 2.3.1.-), encoded by EDS04560_1.
- Dodecanoyl-ACP (n-C12:0ACP) + H+ + Malonyl-[acyl-carrier protein] → 3-Oxotetradecanoyl-[acyl-carrier protein] + Acyl carrier protein + CO2 in the cytosol. 3-oxoacyl-[acyl-carrier-protein] synthase (n-C14:0) (EC 2.3.1.86), encoded by EDS03517_1 or EDS03667_1.
- 3-Oxotetradecanoyl-[acyl-carrier protein] + H+ + NADPH ⇌ (R)-3-Hydroxytetradecanoyl-[acyl-carrier protein] + NADP+ in the cytosol. 3-oxoacyl-[acyl-carrier-protein] reductase (n-C14:0) (EC 2.3.1.86), encoded by EDS02293_1 or EDS02428_1 or EDS03986_1.
- (R)-3-Hydroxytetradecanoyl-[acyl-carrier protein] → H2O + Trans-Tetradec-2-enoyl-[acyl-carrier protein] in the cytosol. 3-hydroxyacyl-[acyl-carrier-protein] dehydratase (n-C14:0) (EC 4.2.1.59), no gene assigned.
- H+ + NADH + Trans-Tetradec-2-enoyl-[acyl-carrier protein] → Myristoyl-ACP (n-C14:0ACP) + NAD+ in the cytosol. Enoyl-[acyl-carrier-protein] reductase (NADH) (n-C14:0) (EC 2.3.1.-), encoded by EDS04560_1.
- H+ + Malonyl-[acyl-carrier protein] + Myristoyl-ACP (n-C14:0ACP) → 3-Oxohexadecanoyl-[acyl-carrier protein] + Acyl carrier protein + CO2 in the cytosol. 3-oxoacyl-[acyl-carrier-protein] synthase (n-C16:0) (EC 2.3.1.86), encoded by EDS03517_1 or EDS03667_1.
- 3-Oxohexadecanoyl-[acyl-carrier protein] + H+ + NADPH ⇌ R-3-hydroxypalmitoyl-[acyl-carrier protein] + NADP+ in the cytosol. 3-oxoacyl-[acyl-carrier-protein] reductase (n-C16:0) (EC 2.3.1.86), encoded by EDS02293_1 or EDS02428_1 or EDS03986_1.
- R-3-hydroxypalmitoyl-[acyl-carrier protein] → H2O + Trans-Hexadec-2-enoyl-[acyl-carrier protein] in the cytosol. 3-hydroxyacyl-[acyl-carrier-protein] dehydratase (n-C16:0) (EC 4.2.1.59), no gene assigned.
- H+ + NADH + Trans-Hexadec-2-enoyl-[acyl-carrier protein] → NAD+ + Palmitoyl-ACP (n-C16:0ACP) in the cytosol. Enoyl-[acyl-carrier-protein] reductase (NADH) (n-C16:0) (EC 1.3.1.9), encoded by EDS04560_1.
- H+ + Malonyl-[acyl-carrier protein] + Palmitoyl-ACP (n-C16:0ACP) → 3-Oxooctadecanoyl-[acyl-carrier protein] + Acyl carrier protein + CO2 in the cytosol. 3-oxoacyl-[acyl-carrier-protein] synthase (n-C18:0) (EC 2.3.1.41), encoded by EDS03517_1 or EDS03667_1.
- 3-Oxooctadecanoyl-[acyl-carrier protein] + H+ + NADPH ⇌ (R)-3-Hydroxyoctadecanoyl-[acyl-carrier protein] + NADP+ in the cytosol. 3-oxoacyl-[acyl-carrier-protein] reductase (n-C18:0) (EC 1.1.1.100), encoded by EDS02293_1 or EDS02428_1 or EDS03986_1.
- (R)-3-Hydroxyoctadecanoyl-[acyl-carrier protein] → H2O + Trans-octadec-2-enoyl-[acyl-carrier protein] in the cytosol. 3-hydroxyacyl-[acyl-carrier-protein] dehydratase (n-C18:0) (EC 4.2.1.61), no gene assigned.
- H+ + NADH + Trans-octadec-2-enoyl-[acyl-carrier protein] → NAD+ + Octadecanoyl-ACP (n-C18:0ACP) in the cytosol. Enoyl-[acyl-carrier-protein] reductase (NADH) (n-C18:0) (EC 1.3.1.9), encoded by EDS04560_1.
- Acyl carrier protein + ATP + Tetradecanoate (n-C14:0) → AMP + Myristoyl-ACP (n-C14:0ACP) + Diphosphate in the cytosol. Acyl-[acyl-carrier-protein] synthetase (n-C14:0) (EC 6.2.1.20), encoded by EDS04023_1.
- Acyl carrier protein + ATP + Tetradecenoate (n-C14:1) → AMP + Diphosphate + Cis-tetradec-7-enoyl-[acyl-carrier protein] (n-C14:1) in the cytosol. Acyl-[acyl-carrier-protein] synthetase  (n-C14:1) (EC 6.2.1.20), encoded by EDS04023_1.
- H+ + Malonyl-[acyl-carrier protein] + Cis-tetradec-7-enoyl-[acyl-carrier protein] (n-C14:1) → 3-oxo-cis-palm-9-eoyl-[acyl-carrier protein] + Acyl carrier protein + CO2 in the cytosol. 3-oxoacyl-[acyl-carrier-protein] synthase (n-C16:1) (EC 2.3.1.41), encoded by EDS03517_1 or EDS03667_1.
- 3-oxo-cis-palm-9-eoyl-[acyl-carrier protein] + H+ + NADPH → (R)-3-hydroxy-cis-palm-9-eoyl-[acyl-carrier protein] + NADP+ in the cytosol. 3-oxoacyl-[acyl-carrier-protein] reductase (n-C16:1) (EC 1.1.1.100), encoded by EDS02293_1 or EDS02428_1 or EDS03986_1.
- (R)-3-hydroxy-cis-palm-9-eoyl-[acyl-carrier protein] → H2O + Trans-3-cis-9-palmitoleoyl-[acyl-carrier protein] in the cytosol. 3-hydroxyacyl-[acyl-carrier-protein] dehydratase (n-C16:1) (EC 4.2.1.61), no gene assigned.
- H+ + NADH + Trans-3-cis-9-palmitoleoyl-[acyl-carrier protein] → Cis-hexadec-9-enoyl-[acyl-carrier protein] (n-C16:1) + NAD+ in the cytosol. Enoyl-[acyl-carrier-protein] reductase (NADH) (n-C16:1) (EC 1.3.1.9), encoded by EDS04560_1.
- H+ + Cis-hexadec-9-enoyl-[acyl-carrier protein] (n-C16:1) + Malonyl-[acyl-carrier protein] → 3-oxo-cis-vacc-11-enoyl-[acyl-carrier protein] + Acyl carrier protein + CO2 in the cytosol. 3-oxoacyl-[acyl-carrier-protein] synthase (n-C18:1) (EC 2.3.1.179), encoded by EDS03517_1 or EDS03667_1.
- 3-oxo-cis-vacc-11-enoyl-[acyl-carrier protein] + H+ + NADPH → (R)-3-hydroxy-cis-vacc-11-enoyl-[acyl-carrier protein] + NADP+ in the cytosol. 3-oxoacyl-[acyl-carrier-protein] reductase (n-C18:1) (EC 1.1.1.100), encoded by EDS02293_1 or EDS02428_1 or EDS03986_1.
- (R)-3-hydroxy-cis-vacc-11-enoyl-[acyl-carrier protein] → H2O + Trans-3-cis-11-vacceoyl-[acyl-carrier protein] in the cytosol. 3-hydroxyacyl-[acyl-carrier-protein] dehydratase (n-C18:1) (EC 4.2.1.61), no gene assigned.
- H+ + NADH + Trans-3-cis-11-vacceoyl-[acyl-carrier protein] → NAD+ + Cis-octadec-11-enoyl-[acyl-carrier protein] (n-C18:1) in the cytosol. Enoyl-[acyl-carrier-protein] reductase (NADH) (n-C18:1) (EC 1.3.1.9), encoded by EDS04560_1.
- Acyl carrier protein + ATP + Hexadecanoate (n-C16:0) → AMP + Palmitoyl-ACP (n-C16:0ACP) + Diphosphate in the cytosol. Acyl-[acyl-carrier-protein] synthetase  (n-C16:0) (EC 6.2.1.20), encoded by EDS04023_1.
- Acyl carrier protein + ATP + Hexadecenoate (n-C16:1) → AMP + Cis-hexadec-9-enoyl-[acyl-carrier protein] (n-C16:1) + Diphosphate in the cytosol. Acyl-[acyl-carrier-protein] synthetase  (n-C16:1), encoded by EDS04023_1.
- Acyl carrier protein + ATP + Octadecenoate (n-C18:1) → AMP + Cis-octadec-11-enoyl-[acyl-carrier protein] (n-C18:1) + Diphosphate in the cytosol. Acyl-[acyl-carrier-protein] synthetase  (n-C18:1), encoded by EDS04023_1.
- Acyl carrier protein + ATP + Octadecanoate (n-C18:0) → AMP + Octadecanoyl-ACP (n-C18:0ACP) + Diphosphate in the cytosol. Acyl-[acyl-carrier-protein] synthetase  (n-C18:0) (EC 6.2.1.20), encoded by EDS04023_1.
- Acyl carrier protein + ATP + Dodecanoate (n-C12:0) → AMP + Dodecanoyl-ACP (n-C12:0ACP) + Diphosphate in the cytosol. Acyl-[acyl-carrier-protein] synthetase  (n-C12:0) (EC 6.2.1.), encoded by EDS04023_1.
- Acyl carrier protein + ATP + Decanoate (n-C10:0) → AMP + Decanoyl-ACP (n-C10:0ACP) + Diphosphate in the cytosol. Acyl-[acyl-carrier-protein] synthetase  (n-C10:0) (EC 6.2.1.20), encoded by EDS04023_1.
- Acyl carrier protein + ATP + Octanoate (n-C8:0) → AMP + Octanoyl-ACP (n-C8:0ACP) + Diphosphate in the cytosol. Acyl-[acyl-carrier-protein] synthetase  (n-C8:0) (EC 6.2.1.), encoded by EDS04023_1.
- Trans-Dec-2-enoyl-[acyl-carrier protein] ⇌ Cis-dec-3-enoyl-[acyl-carrier protein] (n-C10:1) in the cytosol. Trans-2-decenoyl-ACP isomerase, no gene assigned.
- Cis-dec-3-enoyl-[acyl-carrier protein] (n-C10:1) + H+ + Malonyl-[acyl-carrier protein] → 3-oxo-cis-dodec-5-enoyl-[acyl-carrier protein] + Acyl carrier protein + CO2 in the cytosol. 3-oxoacyl-[acyl-carrier-protein] synthase (n-C12:1) (EC 2.3.1.41), encoded by EDS03517_1 or EDS03667_1.
- 3-oxo-cis-dodec-5-enoyl-[acyl-carrier protein] + H+ + NADPH → (R)-3-hydroxy-cis-dodec-5-enoyl-[acyl-carrier protein] + NADP+ in the cytosol. 3-oxoacyl-[acyl-carrier-protein] reductase (n-C12:1) (EC 1.1.1.100), encoded by EDS02293_1 or EDS02428_1 or EDS03986_1.
- (R)-3-hydroxy-cis-dodec-5-enoyl-[acyl-carrier protein] → H2O + Trans-3-cis-5-dodecenoyl-[acyl-carrier protein] in the cytosol. 3-hydroxyacyl-[acyl-carrier-protein] dehydratase (n-C12:1) (EC 4.2.1.61), no gene assigned.
- H+ + NADH + Trans-3-cis-5-dodecenoyl-[acyl-carrier protein] → Cis-dodec-5-enoyl-[acyl-carrier protein] (n-C12:1) + NAD+ in the cytosol. Enoyl-[acyl-carrier-protein] reductase (NADH) (n-C12:1) (EC 1.3.1.9), encoded by EDS04560_1.
- Cis-dodec-5-enoyl-[acyl-carrier protein] (n-C12:1) + H+ + Malonyl-[acyl-carrier protein] → 3-oxo-cis-myristol-7-eoyl-[acyl-carrier protein] + Acyl carrier protein + CO2 in the cytosol. 3-oxoacyl-[acyl-carrier-protein] synthase (n-C14:1) (EC 2.3.1.41), encoded by EDS03517_1 or EDS03667_1.
- 3-oxo-cis-myristol-7-eoyl-[acyl-carrier protein] + H+ + NADPH → (R)-3-hydroxy-cis-myristol-7-eoyl-[acyl-carrier protein] + NADP+ in the cytosol. 3-oxoacyl-[acyl-carrier-protein] reductase (n-C14:1) (EC 1.1.1.100), encoded by EDS02293_1 or EDS02428_1 or EDS03986_1.
- (R)-3-hydroxy-cis-myristol-7-eoyl-[acyl-carrier protein] → H2O + Trans-3-cis-7-myristoleoyl-[acyl-carrier protein] in the cytosol. 3-hydroxyacyl-[acyl-carrier-protein] dehydratase (n-C14:1) (EC 4.2.1.61), no gene assigned.
- H+ + NADH + Trans-3-cis-7-myristoleoyl-[acyl-carrier protein] → NAD+ + Cis-tetradec-7-enoyl-[acyl-carrier protein] (n-C14:1) in the cytosol. Enoyl-[acyl-carrier-protein] reductase (NADH) (n-C14:1) (EC 1.3.1.9), encoded by EDS04560_1.
- 2 D-Alanine + ATP ⇌ ADP + D-Alanyl-D-alanine + H+ + Phosphate in the cytosol. D-alanine-D-alanine ligase (reversible) (EC 6.3.2.4), encoded by EDS04507_1.
- D-Alanyl-D-alanine + ATP + UDP-N-acetylmuramoyl-L-alanyl-D-gamma-glutamyl-meso-2,6-diaminopimelate → ADP + H+ + Phosphate + UDP-N-acetylmuramoyl-L-alanyl-D-glutamyl-meso-2,6-diaminopimeloyl-D-alanyl-D-alanine in the cytosol. UDP-N-acetylmuramoyl-L-alanyl-D-glutamyl-meso-2,6-diaminopimeloyl-D-alanyl-D-alanine synthetase (EC 6.3.2.10), encoded by EDS03619_1.
- Undecaprenyl phosphate + UDP-N-acetylmuramoyl-L-alanyl-D-glutamyl-meso-2,6-diaminopimeloyl-D-alanyl-D-alanine → Undecaprenyl-diphospho-N-acetylmuramoyl-L-alanyl-D-glutamyl-meso-2,6-diaminopimeloyl-D-alanyl-D-alanine + UMP in the cytosol. Phospho-N-acetylmuramoyl-pentapeptide-transferase (meso-2,6-diaminopimelate) (EC 2.7.8.13), encoded by EDS04066_1.
- UDP-N-acetyl-D-glucosamine + Undecaprenyl-diphospho-N-acetylmuramoyl-L-alanyl-D-glutamyl-meso-2,6-diaminopimeloyl-D-alanyl-D-alanine → H+ + Undecaprenyl-diphospho-N-acetylmuramoyl-(N-acetylglucosamine)-L-ala-D-glu-meso-2,6-diaminopimeloyl-D-ala-D-ala + UDP in the cytosol. UDP-N-acetylglucosamine-N-acetylmuramyl-(pentapeptide)pyrophosphoryl-undecaprenol N-acetylglucosamine transferase (EC 2.4.1.227), encoded by EDS04667_1.
- Undecaprenyl-diphospho-N-acetylmuramoyl-(N-acetylglucosamine)-L-ala-D-glu-meso-2,6-diaminopimeloyl-D-ala-D-ala [cytosol] ⇌ Undecaprenyl-diphospho-N-acetylmuramoyl-(N-acetylglucosamine)-L-ala-D-glu-meso-2,6-diaminopimeloyl-D-ala-D-ala [extracellular space]. PBP substrate translocator, no gene assigned.
- ATP [cytosol] + CoA [cytosol] + Dodecanoate (n-C12:0) [periplasm] + H+ [periplasm] → AMP [cytosol] + Dodecanoyl-CoA (n-C12:0CoA) [cytosol] + H+ [cytosol] + Diphosphate [cytosol]. Fatty-acid-CoA ligase (dodecanoate transport via vectoral Co-A coupling), encoded by EDS04023_1.
- Dodecanoyl-CoA (n-C12:0CoA) + H2O → CoA + Dodecanoate (n-C12:0) + H+ in the cytosol. Fatty-acid-CoA thioesterase (dodecanoate) (EC 3.1.2.2), no gene assigned.
- ATP [cytosol] + CoA [cytosol] + H+ [periplasm] + Tetradecanoate (n-C14:0) [periplasm] → AMP [cytosol] + H+ [cytosol] + Diphosphate [cytosol] + Tetradecanoyl-CoA (n-C14:0CoA) [cytosol]. Fatty-acid-CoA ligase (tetradecanoate transport via vectoral Co-A coupling), encoded by EDS04023_1.
- H2O + Tetradecanoyl-CoA (n-C14:0CoA) → CoA + H+ + Tetradecanoate (n-C14:0) in the cytosol. Fatty-acid-CoA thioesterase (tetradecanoate) (EC 3.1.2.2), no gene assigned.
- ATP [cytosol] + CoA [cytosol] + H+ [periplasm] + Tetradecenoate (n-C14:1) [periplasm] → AMP [cytosol] + H+ [cytosol] + Diphosphate [cytosol] + Tetradecenoyl-CoA (n-C14:1CoA) [cytosol]. Fatty-acid-CoA ligase (tetradecenoate transport via vectoral Co-A coupling), encoded by EDS04023_1.
- H2O + Tetradecenoyl-CoA (n-C14:1CoA) → CoA + H+ + Tetradecenoate (n-C14:1) in the cytosol. Fatty-acid-CoA thioesterase (tetradecenoate), no gene assigned.
- ATP [cytosol] + CoA [cytosol] + H+ [periplasm] + Hexadecanoate (n-C16:0) [periplasm] → AMP [cytosol] + H+ [cytosol] + Palmitoyl-CoA (n-C16:0CoA) [cytosol] + Diphosphate [cytosol]. Fatty-acid-CoA ligase (hexadecanoate transport via vectoral Co-A coupling), encoded by EDS04023_1.
- H2O + Palmitoyl-CoA (n-C16:0CoA) → CoA + H+ + Hexadecanoate (n-C16:0) in the cytosol. Fatty-acid-CoA thioesterase (hexadecanoate) (EC 3.1.2.22), no gene assigned.
- ATP [cytosol] + CoA [cytosol] + H+ [periplasm] + Hexadecenoate (n-C16:1) [periplasm] → AMP [cytosol] + H+ [cytosol] + Hexadecenoyl-CoA (n-C16:1CoA) [cytosol] + Diphosphate [cytosol]. Fatty-acid-CoA ligase (hexadecenoate transport via vectoral Co-A coupling), encoded by EDS04023_1.
- H2O + Hexadecenoyl-CoA (n-C16:1CoA) → CoA + H+ + Hexadecenoate (n-C16:1) in the cytosol. Fatty-acid-CoA thioesterase (hexadecenoate), no gene assigned.
- ATP [cytosol] + CoA [cytosol] + H+ [periplasm] + Octadecanoate (n-C18:0) [periplasm] → AMP [cytosol] + H+ [cytosol] + Diphosphate [cytosol] + Stearoyl-CoA (n-C18:0CoA) [cytosol]. Fatty-acid-CoA ligase (octadecanoate transport via vectoral Co-A coupling), encoded by EDS04023_1.
- ATP [cytosol] + CoA [cytosol] + H+ [periplasm] + Octadecenoate (n-C18:1) [periplasm] → AMP [cytosol] + H+ [cytosol] + Octadecenoyl-CoA (n-C18:1CoA) [cytosol] + Diphosphate [cytosol]. Fatty-acid-CoA ligase (octadecenoate transport via vectoral Co-A coupling), encoded by EDS04023_1.
- ATP [cytosol] + CoA [cytosol] + H+ [periplasm] + Hexanoate (n-C6:0) [periplasm] → AMP [cytosol] + H+ [cytosol] + Hexanoyl-CoA (n-C6:0CoA) [cytosol] + Diphosphate [cytosol]. Fatty-acid-CoA ligase (hexanoate transport via vectoral Co-A coupling), encoded by EDS04023_1.
- H2O + Hexanoyl-CoA (n-C6:0CoA) → CoA + H+ + Hexanoate (n-C6:0) in the cytosol. Fatty-acid-CoA thioesterase (hexanoate), no gene assigned.
- ATP [cytosol] + CoA [cytosol] + H+ [periplasm] + Octanoate (n-C8:0) [periplasm] → AMP [cytosol] + H+ [cytosol] + Octanoyl-CoA (n-C8:0CoA) [cytosol] + Diphosphate [cytosol]. Fatty-acid-CoA ligase (octanoate transport via vectoral Co-A coupling), encoded by EDS04023_1.
- H2O + Octanoyl-CoA (n-C8:0CoA) → CoA + H+ + Octanoate (n-C8:0) in the cytosol. Fatty-acid-CoA thioesterase (octanoate), no gene assigned.
- D-Glucose 1-phosphate + H+ + UTP → Diphosphate + UDPglucose in the cytosol. UTP-glucose-1-phosphate uridylyltransferase (irreversible) (EC 2.7.7.9), no gene assigned.
- H2O + 2 NAD+ + UDPglucose → 3 H+ + 2 NADH + UDP-D-glucuronate in the cytosol. UDPglucose 6-dehydrogenase (EC 1.1.1.22), encoded by EDS02204_1.
- D-Fructose 6-phosphate + L-Glutamine → D-Glucosamine 6-phosphate + L-Glutamate in the cytosol. Glutamine-fructose-6-phosphate transaminase (EC 2.6.1.16), encoded by EDS02433_1.
- D-Glutamate ⇌ L-Glutamate in the cytosol. Glutamate racemase (EC 5.1.1.3), encoded by EDS04395_1.
- DTDP-4-dehydro-6-deoxy-L-mannose + H+ + NADPH → DTDP-L-rhamnose + NADP+ in the cytosol. DTDP-4-dehydrorhamnose reductase (EC 1.1.1.133), encoded by EDS02206_1.
- N-Acetyl-D-glucosamine 1-phosphate + H+ + UTP → Diphosphate + UDP-N-acetyl-D-glucosamine in the cytosol. UDP-N-acetylglucosamine diphosphorylase (EC 2.7.7.23), no gene assigned.
- Phosphoenolpyruvate + UDP-N-acetyl-D-glucosamine → Phosphate + UDP-N-acetyl-3-O-(1-carboxyvinyl)-D-glucosamine in the cytosol. UDP-N-acetylglucosamine 1-carboxyvinyltransferase (EC 2.5.1.7), encoded by EDS02718_1.
- H+ + NADPH + UDP-N-acetyl-3-O-(1-carboxyvinyl)-D-glucosamine → NADP+ + UDP-N-acetylmuramate in the cytosol. UDP-N-acetylenolpyruvoylglucosamine reductase (EC 1.3.1.98), encoded by EDS03218_1.
- L-Alanine + ATP + UDP-N-acetylmuramate → ADP + H+ + Phosphate + UDP-N-acetylmuramoyl-L-alanine in the cytosol. UDP-N-acetylmuramoyl-L-alanine synthetase (EC 6.3.2.8), encoded by EDS04668_1.
- ATP + D-Glutamate + UDP-N-acetylmuramoyl-L-alanine → ADP + H+ + Phosphate + UDP-N-acetylmuramoyl-L-alanyl-D-glutamate in the cytosol. UDP-N-acetylmuramoyl-L-alanyl-D-glutamate synthetase (EC 6.3.2.9), encoded by EDS04065_1.
- Meso-2,6-Diaminoheptanedioate + ATP + UDP-N-acetylmuramoyl-L-alanyl-D-glutamate → ADP + H+ + Phosphate + UDP-N-acetylmuramoyl-L-alanyl-D-gamma-glutamyl-meso-2,6-diaminopimelate in the cytosol. UDP-N-acetylmuramoyl-L-alanyl-D-glutamyl-meso-2,6-diaminopimelate synthetase (EC 6.3.2.13), encoded by EDS04067_1.
- H2O + Undecaprenyl diphosphate → H+ + Phosphate + Undecaprenyl phosphate in the cytosol. Undecaprenyl-diphosphatase, encoded by EDS04681_1.
- H2O + Undecaprenyl diphosphate → H+ + Phosphate + Undecaprenyl phosphate in the extracellular space. Undecaprenyl-diphosphatase (periplasm), encoded by EDS04681_1.
- GDP-D-mannose + H2O → GMP + 2 H+ + D-Mannose 1-phosphate in the cytosol. GDP-mannose phyrophosphatase (EC 3.6.1.21), no gene assigned.
- GDP + H+ + D-Mannose 1-phosphate → GDP-D-mannose + Phosphate in the cytosol. Mannose-1-phosphate guanylyltransferase (GDP) (EC 2.7.7.22), encoded by EDS03618_1 or EDS03840_1.

Genes: EDS02293_1, EDS02428_1, EDS03986_1, EDS03517_1, EDS03667_1, EDS04023_1, EDS04507_1, EDS04560_1, EDS02433_1, EDS04395_1, EDS03618_1, EDS03840_1, EDS04066_1, EDS02206_1, EDS04067_1, EDS02718_1, EDS04667_1, EDS04065_1, EDS04668_1, EDS03218_1, EDS04681_1, EDS02204_1, EDS03619_1

Subsystem: Cell Envelope Biosynthesis